Lactobacillus plantarum 2165 (Tjmoutinho/Lactobacillus): Glyoxylate and dicarboxylate metabolism
Organism: Lactiplantibacillus plantarum 2165
7 reactions and 6 genes.
The model file names no subsystems; reactions are grouped by the subsystem or pathway that their identifiers have in BiGG, VMH, KEGG or MetaCyc, so a group may be only a fragment of its pathway.

1. (R)-Glycerate:NAD+ oxidoreductase, EC 1.1.1.60
   NAD + Glycerate <-> NADH + H+ + Tartronate semialdehyde  (cytosol)
   Genes: 1385855_._3_._peg_._2478 or 1385855_._3_._peg_._2478

2. (R)-Glycerate:NADP+ oxidoreductase, EC 1.1.1.60
   NADP + Glycerate <-> NADPH + H+ + Tartronate semialdehyde  (cytosol)
   Genes: 1385855_._3_._peg_._2478 or 1385855_._3_._peg_._2478

3. (R,R)-tartrate hydro-lyase (oxaloacetate-forming), EC 4.2.1.32
   Tartrate -> H2O + Oxaloacetate  (cytosol)
   Genes: 1385855_._3_._peg_._1569 or 1385855_._3_._peg_._1568

4. Glycolate:NADP+ oxidoreductase, EC 1.1.1.26, 1.1.1.79
   NADP + Glycolate <-> NADPH + Glyoxalate + H+  (cytosol)
   Genes: 1385855_._3_._peg_._2185 and 1385855_._3_._peg_._2185

5. Glycolate:NAD+ oxidoreductase, EC 1.1.1.26, 1.1.1.29, 1.1.99.14
   NAD + Glycolate <-> NADH + Glyoxalate + H+  (cytosol)
   Genes: (1385855_._3_._peg_._2185 and 1385855_._3_._peg_._2185) or 1385855_._3_._peg_._2185

6. glycine synthase, EC 1.4.4.2, 1.8.1.4, 2.1.2.10
   NAD + Glycine + Tetrahydrofolate <-> NADH + CO2 + NH3 + 5-10-Methylenetetrahydrofolate  (cytosol)
   Genes: 1385855_._3_._peg_._772

7. hydroxypyruvate carboxy-lyase (glycolaldehyde-forming), EC 4.1.1.40
   H+ + Hydroxypyruvate <-> CO2 + Glycolaldehyde  (cytosol)
   Genes: 1385855_._3_._peg_._3060

Genes: 1385855_._3_._peg_._2478, 1385855_._3_._peg_._1569, 1385855_._3_._peg_._1568, 1385855_._3_._peg_._2185, 1385855_._3_._peg_._772, 1385855_._3_._peg_._3060